Pathway: Glycolysis / Gluconeogenesis - Microbacterium sp. J1-1
KEGG pathway micj00010
Organism: Microbacterium sp. J1-1 (Prokaryotes > Bacteria > Actinomycetota > Microbacterium)
Projected from a reference pathway through KEGG orthologs, so not all of it need apply to this organism.
Only part of this genome's gene assignments is listed here.
Class: Metabolism > Carbohydrate metabolism

Glycolysis is the process of converting glucose into pyruvate and generating small amounts of ATP (energy) and NADH (reducing power). It is a central pathway that produces important precursor metabolites: six-carbon compounds of glucose-6P and fructose-6P and three-carbon compounds of glycerone-P, glyceraldehyde-3P, glycerate-3P, phosphoenolpyruvate, and pyruvate. Acetyl-CoA, another important precursor metabolite, is produced by oxidative decarboxylation of pyruvate. When the enzyme genes of this pathway are examined in completely sequenced genomes, the reaction steps of three-carbon compounds from glycerone-P to pyruvate form a conserved core module, which is found in almost all organisms and which sometimes contains operon structures in bacterial genomes. Gluconeogenesis is a synthesis pathway of glucose from noncarbohydrate precursors. It is essentially a reversal of glycolysis with minor variations of alternative paths.

## Pyruvate oxidation, pyruvate => acetyl-CoA (module M00307, complete in this genome)
Step 1: Pyruvate + Thiamin diphosphate => 2-(alpha-Hydroxyethyl)thiamine diphosphate. Pyruvate + Thiamin diphosphate <=> 2-(alpha-Hydroxyethyl)thiamine diphosphate + CO2 (R00014, EC 1.2.4.1). Catalysed by pyruvate dehydrogenase E1 component: aceE (LRQ07_09480).
Step 2: 2-(alpha-Hydroxyethyl)thiamine diphosphate + Enzyme N6-(lipoyl)lysine <=> [Dihydrolipoyllysine-residue acetyltransferase] S-acetyldihydrolipoyllysine + Thiamin diphosphate (R03270, EC 1.2.4.1). Catalysed by pyruvate dehydrogenase E1 component: aceE.
Step 3: [Dihydrolipoyllysine-residue acetyltransferase] S-acetyldihydrolipoyllysine <=> Acetyl-CoA + Enzyme N6-(dihydrolipoyl)lysine. Acetyl-CoA + Enzyme N6-(dihydrolipoyl)lysine <=> CoA + [Dihydrolipoyllysine-residue acetyltransferase] S-acetyldihydrolipoyllysine (R02569, EC 2.3.1.12). Catalysed by pyruvate dehydrogenase E2 component (dihydrolipoyllysine-residue acetyltransferase): sucB (LRQ07_09350).
* Alternative to steps 1-3: Pyruvate => Acetyl-CoA. Pyruvate + CoA + NAD+ <=> Acetyl-CoA + CO2 + NADH + H+ (R00209, EC 1.2.1.104). Catalysed by pyruvate dehydrogenase E1 component: aceE; dihydrolipoyl dehydrogenase: lpdA (LRQ07_09345), lpdA (LRQ07_10705); pyruvate dehydrogenase E2 component (dihydrolipoyllysine-residue acetyltransferase): sucB.
Step 4: Enzyme N6-(dihydrolipoyl)lysine <=> Enzyme N6-(lipoyl)lysine. Enzyme N6-(dihydrolipoyl)lysine + NAD+ <=> Enzyme N6-(lipoyl)lysine + NADH + H+ (R07618, EC 1.8.1.4). Catalysed by dihydrolipoyl dehydrogenase: lpdA.

## Further reactions
* alpha-D-Glucose => alpha-D-Glucose 6-phosphate. ATP + alpha-D-Glucose <=> ADP + alpha-D-Glucose 6-phosphate (R01786, EC 2.7.1.2). Catalysed by glucokinase: LRQ07_16330.
* Glycerone phosphate <=> D-Glyceraldehyde 3-phosphate. D-Glyceraldehyde 3-phosphate <=> Glycerone phosphate (R01015, EC 5.3.1.1). Catalysed by triosephosphate isomerase (TIM): tpiA (LRQ07_10290).
* Phosphoenolpyruvate => Pyruvate. ATP + Pyruvate <=> ADP + Phosphoenolpyruvate (R00200, EC 2.7.1.40). Catalysed by pyruvate kinase: pyk (LRQ07_08770).
* D-Fructose 1,6-bisphosphate => D-Fructose 6-phosphate. D-Fructose 1,6-bisphosphate + H2O <=> D-Fructose 6-phosphate + Orthophosphate (R00762, EC 3.1.3.11). Catalysed by fructose-1,6-bisphosphatase II: glpX (LRQ07_05870).
* beta-D-Glucose => beta-D-Glucose 6-phosphate. ATP + beta-D-Glucose <=> ADP + beta-D-Glucose 6-phosphate (R01600, EC 2.7.1.2). Catalysed by glucokinase: LRQ07_16330.
* D-Glucose 1-phosphate <=> alpha-D-Glucose 6-phosphate (R00959, EC 5.4.2.2). Catalysed by phosphoglucomutase: pgm (LRQ07_15135).

## Modules complete in this genome
* Gluconeogenesis, oxaloacetate => fructose-6P (M00003)
* Glycolysis (Embden-Meyerhof pathway), glucose => pyruvate (M00001)
* Pyruvate oxidation, pyruvate => acetyl-CoA (M00307)
